D-galactose detoxification in an organism or community that the file does not name
Subsystem of Andres (Talon-Jost/SynCom), a genome-scale metabolic model of an organism or community that the file does not name. It holds 3 reactions and 1 gene.

reaction | equation | compartment | EC | gene rule | PMID
UDPglucose 4-epimerase | UDP-glucose <-> UDP-galactose | cytosol | 5.1.3.2 | gnl_DSMZ_unitig_0_quiver_consensus_4967568_4968578 | -
UDP-N-acetyl-D-glucosamine 4-epimerase | UDP-N-acetylglucosamine <-> UDP-N-acetyl-D-galactosamine | cytosol | 5.1.3.7 | gnl_DSMZ_unitig_0_quiver_consensus_4967568_4968578 | -
dTDPglucose 4-epimerase | dTDPglucose <-> dTDP-galactose | cytosol | 5.1.3.2 | gnl_DSMZ_unitig_0_quiver_consensus_4967568_4968578 | -